De Novo Triacylglycerol Biosynthesis TG(8:0/14:0/i-16:0) (SMP0102797, PW103837)

Organism: Mus musculus
Category: Metabolic

Summary:
A triglyceride (TG, triacylglycerol, TAG, or triacylglyceride) is an ester derived from glycerol and three fatty acids. Triglycerides are the main constituents of body fat in humans and other animals, as well as vegetable fat. They are also present in the blood to enable the bidirectional transference of adipose fat and blood glucose from the liver, and are a major component of human skin oils (Wikipedia). De novo biosynthesis of triglycerides is also known as the phosphatidic acid pathway, and it is mainly associated with the liver and adipose tissue. All membrane-localized enzymes are coloured dark green in the image. First, dihydroxyacetone phosphate (or glycerone phosphate) from glycolysis is used by the cytosolic enzyme glycerol-3-phosphate dehydrogenase [NAD(+)] to synthesize sn-glycerol 3-phosphate. Second, the mitochondrial outer membrane enzyme glycerol-3-phosphate acyltransferase esterifies an acyl-group to the sn-1 position of sn-glycerol 3-phosphate to form 1-acyl-sn-glycerol 3-phosphate (lysophosphatidic acid or LPA). The next three steps are localized to the endoplasmic reticulum membrane. The enzyme 1-acyl-sn-glycerol-3-phosphate acyltransferase converts LPA into phosphatidic acid (1,2-diacyl-sn-glycerol 3-phosphate) by esterifying an acyl-group to the sn-2 position of the glycerol backbone. Next, magnesium-dependent phosphatidate phosphatase catalyzes the conversion of phosphatidic acid into diacylglycerol. Last, the enzyme diacylglycerol O-acyltransferase synthesizes triacylglycerol from diacylglycerol and a fatty acyl-CoA.

Proteins:
Diacylglycerol O-acyltransferase 1 (Dgat1, Q9Z2A7); Glycerol-3-phosphate acyltransferase 1, mitochondrial (Gpam, Q61586); Phosphatidate phosphatase LPIN1 (Lpin1, Q91ZP3); 1-acyl-sn-glycerol-3-phosphate acyltransferase beta (Agpat2, Q8K3K7); Glycerol-3-phosphate dehydrogenase [NAD(+)], cytoplasmic (Gpd1, P13707)

Metabolites:
Coenzyme A; DG(8:0/14:0/0:0); Dihydroxyacetone phosphate; Glycerol 3-phosphate; Hydrogen Ion; Isohexadecanoyl-CoA; LPA(8:0/0:0); NAD; NADH; Octanoyl-CoA; PA(8:0/14:0); Phosphate; TG(8:0/14:0/i-16:0); Tetradecanoyl-CoA; Water

Steps:
1. NADH + Dihydroxyacetone phosphate + Hydrogen Ion => NAD + Glycerol 3-phosphate; catalysed by Glycerol-3-phosphate dehydrogenase [NAD(+)], cytoplasmic (Gpd1)
2. Octanoyl-CoA + Glycerol 3-phosphate => Coenzyme A + LPA(8:0/0:0); catalysed by Glycerol-3-phosphate acyltransferase 1, mitochondrial (Gpam)
3. Transport: LPA(8:0/0:0) [Mitochondrial Outer Membrane] => LPA(8:0/0:0) [Endoplasmic Reticulum Membrane]
4. LPA(8:0/0:0) + Tetradecanoyl-CoA => Coenzyme A + PA(8:0/14:0); catalysed by 1-acyl-sn-glycerol-3-phosphate acyltransferase beta (Agpat2)
5. Water + PA(8:0/14:0) => DG(8:0/14:0/0:0) + Phosphate; catalysed by Phosphatidate phosphatase LPIN1 (Lpin1)
6. Isohexadecanoyl-CoA + DG(8:0/14:0/0:0) => Coenzyme A + TG(8:0/14:0/i-16:0); catalysed by Diacylglycerol O-acyltransferase 1 (Dgat1)

Linked pathways:
Glycolysis via Dihydroxyacetone phosphate